Cardiolipin Biosynthesis CL(18:3(6Z,9Z,12Z)/18:3(6Z,9Z,12Z)/20:4(5Z,8Z,11Z,14Z)/20:4(5Z,8Z,11Z,14Z)) (SMP0086417, PW087436)

Organism: Caenorhabditis elegans
Category: Metabolite Pathway / Metabolic

Summary
Cardiolipin (CL) is an important component of the inner mitochondrial membrane where it constitutes about 20% of the total lipid composition. It is essential for the optimal function of numerous enzymes that are involved in mitochondrial energy metabolism (Wikipedia). Cardiolipin biosynthesis occurs mainly in the mitochondria, but there also exists an alternative synthesis route for CDP-diacylglycerol that takes place in the endoplasmic reticulum. This second route may supplement this pathway. All membrane-localized enzymes are coloured dark green in the image. First, dihydroxyacetone phosphate (or glycerone phosphate) from glycolysis is used by the cytosolic enzyme glycerol-3-phosphate dehydrogenase [NAD(+)] to synthesize sn-glycerol 3-phosphate. Second, the mitochondrial outer membrane enzyme glycerol-3-phosphate acyltransferase esterifies an acyl-group to the sn-1 position of sn-glycerol 3-phosphate to form 1-acyl-sn-glycerol 3-phosphate (lysophosphatidic acid or LPA). Third, the enzyme 1-acyl-sn-glycerol-3-phosphate acyltransferase converts LPA into phosphatidic acid (PA or 1,2-diacyl-sn-glycerol 3-phosphate) by esterifying an acyl-group to the sn-2 position of the glycerol backbone. PA is then transferred to the inner mitochondrial membrane to continue cardiolipin synthesis. Fourth, magnesium-dependent phosphatidate cytidylyltransferase catalyzes the conversion of PA into CDP-diacylglycerol. Fifth, CDP-diacylglycerol--glycerol-3-phosphate 3-phosphatidyltransferase synthesizes phosphatidylglycerophosphate (PGP). Sixth, phosphatidylglycerophosphatase and protein-tyrosine phosphatase dephosphorylates PGP to form phosphatidylglycerol (PG). Last, cardiolipin synthase catalyzes the synthesis of cardiolipin by transferring a phosphatidyl group from a second CDP-diacylglycerol to PG.

Proteins
Probable glycerol-3-phosphate dehydrogenase 2 (gpdh-2, P34517); Probable cardiolipin synthase (CMP-forming) (crls-1, O01916); Uncharacterized protein (F13D11.3, Q19388); CDP-diacylglycerol--glycerol-3-phosphate 3-phosphatidyltransferase (pgs-1, Q9BL79); Phosphatidate cytidylyltransferase (cdgs-1, P53439); Putative 1-acyl-sn-glycerol-3-phosphate acyltransferase acl-1 (acl-1, Q93841); Probable glycerol-3-phosphate acyltransferase, mitochondrial (acl-6, Q22949)

Metabolites
CDP-DG(18:3(6Z,9Z,12Z)/18:3(6Z,9Z,12Z)); CDP-DG(20:4(5Z,8Z,11Z,14Z)/20:4(5Z,8Z,11Z,14Z)); CL(18:3(6Z,9Z,12Z)/18:3(6Z,9Z,12Z)/20:4(5Z,8Z,11Z,14Z)/20:4(5Z,8Z,11Z,14Z)); Coenzyme A; Cytidine monophosphate; Cytidine triphosphate; Dihydroxyacetone phosphate; Glycerol 3-phosphate; Hydrogen Ion; LPA(18:3(6Z,9Z,12Z)/0:0); NAD; NADH; PA(18:3(6Z,9Z,12Z)/18:3(6Z,9Z,12Z)); PG(18:3(6Z,9Z,12Z)/18:3(6Z,9Z,12Z)); PGP(18:3(6Z,9Z,12Z)/18:3(6Z,9Z,12Z)); Phosphate; Pyrophosphate; Water; gamma-Linolenoyl-CoA

Steps
1. NADH + Dihydroxyacetone phosphate + Hydrogen Ion => NAD + Glycerol 3-phosphate; enzyme: Glycerol-3-phosphate dehydrogenase [NAD(+)], cytoplasmic (gpdh-2)
2. gamma-Linolenoyl-CoA + Glycerol 3-phosphate => Coenzyme A + LPA(18:3(6Z,9Z,12Z)/0:0); enzyme: Probable glycerol-3-phosphate acyltransferase, mitochondrial (acl-6)
3. LPA(18:3(6Z,9Z,12Z)/0:0) + gamma-Linolenoyl-CoA => Coenzyme A + PA(18:3(6Z,9Z,12Z)/18:3(6Z,9Z,12Z)); enzyme: Putative 1-acyl-sn-glycerol-3-phosphate acyltransferase acl-1 (acl-1)
4. Transport: PA(18:3(6Z,9Z,12Z)/18:3(6Z,9Z,12Z)) [Mitochondrial Outer Membrane] => PA(18:3(6Z,9Z,12Z)/18:3(6Z,9Z,12Z)) [Mitochondrial Inner Membrane]
5. Cytidine triphosphate + PA(18:3(6Z,9Z,12Z)/18:3(6Z,9Z,12Z)) => CDP-DG(18:3(6Z,9Z,12Z)/18:3(6Z,9Z,12Z)) + Pyrophosphate; enzyme: Phosphatidate cytidylyltransferase (cdgs-1); EC 2.7.7.41
6. CDP-DG(18:3(6Z,9Z,12Z)/18:3(6Z,9Z,12Z)) + Glycerol 3-phosphate => Cytidine monophosphate + PGP(18:3(6Z,9Z,12Z)/18:3(6Z,9Z,12Z)); enzyme: CDP-diacylglycerol--glycerol-3-phosphate 3-phosphatidyltransferase (pgs-1); EC 2.7.8.5
7. Water + PGP(18:3(6Z,9Z,12Z)/18:3(6Z,9Z,12Z)) => PG(18:3(6Z,9Z,12Z)/18:3(6Z,9Z,12Z)) + Phosphate; enzyme: Uncharacterized protein (F13D11.3)
8. PG(18:3(6Z,9Z,12Z)/18:3(6Z,9Z,12Z)) + CDP-DG(20:4(5Z,8Z,11Z,14Z)/20:4(5Z,8Z,11Z,14Z)) => Cytidine monophosphate + CL(18:3(6Z,9Z,12Z)/18:3(6Z,9Z,12Z)/20:4(5Z,8Z,11Z,14Z)/20:4(5Z,8Z,11Z,14Z)); enzyme: Probable cardiolipin synthase (CMP-forming) (crls-1)

Linked pathways
Glycolysis via Dihydroxyacetone phosphate

References
PMID 22409430, PMID 28978773, PMID 26121959, PMID 7906398, PMID 9851916, PMID 24449268